One subsystem of Model Exported from COBRA Toolbox (hongzhonglu/yeast_GEM_multi_omics_analysis), a genome-scale metabolic model of Saccharomyces cerevisiae S288C: 16 reactions and 20 genes.

1. citrate synthase, peroxisomal
   acetyl-CoA + H2O + oxaloacetate → citrate + CoA + H+  (cytoplasm)
   Genes: CIT2

2. citrate to cis-aconitate(3-), cytoplasmic
   citrate ⇌ cis-aconitate + H2O  (cytoplasm)
   Genes: ACO1

3. cis-aconitate(3-) to isocitrate
   cis-aconitate + H2O ⇌ isocitrate  (cytoplasm)
   Genes: ACO1

4. isocitrate dehydrogenase (NADP)
   isocitrate + NADP(+) ⇌ 2-oxoglutarate + CO2 + NADPH  (cytoplasm)
   Genes: IDP2

5. fumarase, cytoplasmic
   fumarate + H2O ⇌ (S)-malate  (cytoplasm)
   Genes: FUM1

6. malate dehydrogenase, cytoplasmic
   (S)-malate + NAD ⇌ H+ + NADH + oxaloacetate  (cytoplasm)
   Genes: MDH2

7. cis-aconitate(3-) to isocitrate
   cis-aconitate + H2O ⇌ isocitrate  (cytoplasm)
   Genes: ACO1

8. isocitrate dehydrogenase
   isocitrate + NADP(+) → 2-oxoglutarate + CO2 + NADPH  (cytoplasm)
   Genes: IDP1

9. oxoglutarate dehydrogenase (lipoamide)
   2-oxoglutarate + H+ + lipoamide → CO2 + S(8)-succinyldihydrolipoamide  (cytoplasm)
   Genes: (KGD2 and LPD1 and KGD1 and KGD4) or (KGD2 and LPD1 and KGD1)

10. oxoglutarate dehydrogenase (dihydrolipoamide S-succinyltransferase)
   CoA + S(8)-succinyldihydrolipoamide → dihydrolipoamide + succinyl-CoA  (cytoplasm)
   Genes: (KGD2 and LPD1 and KGD1 and KGD4) or (KGD2 and LPD1 and KGD1)

11. citrate synthase
   acetyl-CoA + H2O + oxaloacetate → citrate + CoA + H+  (cytoplasm)
   Genes: CIT1 or CIT3

12. citrate to cis-aconitate(3-)
   citrate ⇌ cis-aconitate + H2O  (cytoplasm)
   Genes: ACO1

13. fumarase
   fumarate + H2O ⇌ (S)-malate  (cytoplasm)
   Genes: FUM1

14. malate dehydrogenase
   (S)-malate + NAD ⇌ H+ + NADH + oxaloacetate  (cytoplasm)
   Genes: MDH1

15. fumarate reductase
   FADH2 + fumarate ⇌ FAD + H+ + succinate  (cytoplasm)
   Genes: FRD1
   Note: model.S(606,350) curated (PR #222)

16. succinate dehydrogenase (ubiquinone-6)
   succinate + ubiquinone-6 ⇌ fumarate + ubiquinol-6  (cytoplasm)
   Genes: (SDH4 and SDH9 and SDH3 and SDH2) or (SDH4 and SDH3 and SDH1 and SDH2) or (SHH4 and SDH9 and SDH3 and SDH2)

Subsystem: Citrate cycle (TCA cycle)